One subsystem of BIFADO (manuelgloeckler/ncmw), a genome-scale metabolic model of an organism or community that the file does not name: 7 reactions and 8 genes.

- UDPgalactose_C15H24N2O17P2 => UDP-D-galacto-1,4-furanose_C15H22N2O17P2 in the cytosol. UDPgalactopyranose mutase (EC 5.4.99.9), encoded by BIFADO_00360.
- H+ + D-Glucose 1-phosphate_C6H13O9P + dTTP_C10H17N2O14P3 => Diphosphate_H4O7P2 + dTDPglucose_C16H26N2O16P2 in the cytosol. glucose-1-phosphate thymidylyltransferase (EC 2.7.7.24), encoded by BIFADO_01851 and BIFADO_01860.
- dTDPglucose_C16H26N2O16P2 => H2O_H2O + dTDP-4-dehydro-6-deoxy-D-glucose_C16H22N2O15P2 in the cytosol. dTDPglucose 4,6-dehydratase (EC 4.2.1.46), encoded by BIFADO_01743 and BIFADO_01862.
- dTDP-4-dehydro-6-deoxy-D-glucose_C16H22N2O15P2 => dTDP-4-dehydro-6-deoxy-L-mannose_C16H24N2O15P2 in the cytosol. dTDP-4-dehydrorhamnose 3,5-epimerase (EC 5.1.3.13), encoded by BIFADO_01861.
- H+ + NADPH_C21H30N7O17P3 + dTDP-4-dehydro-6-deoxy-L-mannose_C16H24N2O15P2 => NADP+_C21H28N7O17P3 + dTDP-L-rhamnose_C16H26N2O15P2 in the cytosol. dTDP-4-dehydrorhamnose reductase (EC 1.1.1.133), encoded by BIFADO_01861.
- 4 H2O_H2O + UDPglucose_C15H24N2O17P2 + UDPgalactose_C15H24N2O17P2 + 2 dTDP-L-rhamnose_C16H26N2O15P2 <=> 5 H+ + UMP_C9H13N2O9P + UDP_C9H14N2O12P2 + 2 dTDP_C10H16N2O11P2 + capsular polysaccharide linkage unit, LPL specific_C30H59O32P1 in the cytosol. CPS synthase complex,  LPL specific, encoded by BIFADO_01845.
- D-Glucose 6-phosphate_C6H13O9P => 1D-myo-inositol 3-phosphate_C6H11O9P in the cytosol. Inositol-3-phosphate synthase, encoded by BIFADO_00359.

Subsystem: Polyketide sugar unit biosynthesis